# Naphthalene degradation - Novosphingobium sp. EMRT-2
KEGG pathway nor00626
Organism: Novosphingobium sp. EMRT-2 (Prokaryotes > Bacteria > Alphaproteobacteria > Novosphingobium)
Projected from a reference pathway through KEGG orthologs, so not all of it need apply to this organism.
Class: Metabolism > Xenobiotics biodegradation and metabolism

## Reactions
1-Hydroxymethylnaphthalene => 1-Naphthaldehyde. 1-Hydroxymethylnaphthalene + NAD+ <=> 1-Naphthaldehyde + NADH + H+ (R06917, EC 1.1.1.1). Catalysed by S-(hydroxymethyl)glutathione dehydrogenase / alcohol dehydrogenase: FA702_12055, FA702_09085; alcohol dehydrogenase, propanol-preferring: adhP (FA702_20705), adhP (FA702_21630), adhP (FA702_22585).
(2-Naphthyl)methanol => 2-Naphthaldehyde. (2-Naphthyl)methanol + NAD+ <=> 2-Naphthaldehyde + NADH + H+ (R06927, EC 1.1.1.1). Catalysed by S-(hydroxymethyl)glutathione dehydrogenase / alcohol dehydrogenase: FA702_12055, FA702_09085; alcohol dehydrogenase, propanol-preferring: adhP.
